Pentose phosphate pathway in Bartonella bacilliformis Ver097
Subsystem of EMBL GEMs Bartonella bacilliformis Ver097, a genome-scale metabolic model of Bartonella bacilliformis Ver097. It holds 5 reactions and 4 genes.
The model file names no subsystems; reactions are grouped by the subsystem or pathway that their identifiers have in BiGG, VMH, KEGG or MetaCyc, so a group may be only a fragment of its pathway.

1. Ribose-5-phosphate isomerase (RPI), EC 5.3.1.6
   Alpha-D-Ribose 5-phosphate <=> D-Ribulose 5-phosphate  (cytosol)
   Genes: WP_041849450.1

2. Ribulose 5-phosphate 3-epimerase (RPE), EC 5.1.3.1
   D-Ribulose 5-phosphate <=> D-Xylulose 5-phosphate  (cytosol)
   Genes: WP_041849662.1

3. Transketolase (TKT1), EC 2.2.1.1
   Alpha-D-Ribose 5-phosphate + D-Xylulose 5-phosphate <=> Glyceraldehyde 3-phosphate + Sedoheptulose 7-phosphate  (cytosol)
   Genes: WP_041849123.1

4. Transaldolase (TALA), EC 2.2.1.2
   Glyceraldehyde 3-phosphate + Sedoheptulose 7-phosphate <=> D-Erythrose 4-phosphate + D-Fructose 6-phosphate  (cytosol)
   Genes: WP_041849101.1

5. Transketolase (TKT2), EC 2.2.1.1
   D-Erythrose 4-phosphate + D-Xylulose 5-phosphate <=> D-Fructose 6-phosphate + Glyceraldehyde 3-phosphate  (cytosol)
   Genes: WP_041849123.1

Genes: WP_041849662.1, WP_041849450.1, WP_041849101.1, WP_041849123.1